One subsystem of 2676752.3 (emmamglass/bacterialvaginosis_interactions), a genome-scale metabolic model of Bifidobacteriaceae bacterium NR044: 4 reactions and 3 genes.
The model file names no subsystems; reactions are grouped by the subsystem or pathway that their identifiers have in BiGG, VMH, KEGG or MetaCyc, so a group may be only a fragment of its pathway.
Gene identifiers with a prefix, such as sbr:SY1_23010, appear to be sequence matches in KEGG and can belong to other species.

- Riboflavin + ATP ⇌ FMN + ADP in the cytosol. ATP:riboflavin 5'-phosphotransferase (EC 2.7.1.26), encoded by sbr:SY1_23010 or gva:HMPREF0424_0288.
- ATP + FMN → FAD + PPi in the cytosol. ATP:FMN adenylyltransferase (EC 2.7.7.2), encoded by sbr:SY1_23010 or gva:HMPREF0424_0288.
- 5-Amino-6--5-phosphoribitylaminouracil + H2O → 4--1-D-Ribitylamino-5-aminouracil + Phosphate in the cytosol. 5-amino-6-(5-phosphoribitylamino)uracil phosphatase (EC 3.1.3.-, 3.1.3.104), encoded by cpat:CLPA_c11640.
- FAD + H2O → FMN + AMP + 2 H+ in the cytosol. FAD nucleotidohydrolase (EC 3.6.1.18, 3.6.1.9), no gene assigned.

Genes: sbr:SY1_23010, gva:HMPREF0424_0288, cpat:CLPA_c11640

Subsystem: Riboflavin metabolism